ceramide and sphingolipid recycling and degradation (yeast) in Ectocarpus
Subsystem of phaeogem Ectocarpus sp3 FEMALE, a genome-scale metabolic model of Ectocarpus. It holds 7 reactions and 29 genes.

- a very-long-chain (2'R)-2'-hydroxy-phytoceramide + H2O → a phytosphingosine + a very-long-chain (2R)-2-hydroxy fatty acid in the cytosol. Phytoceramidase, encoded by Ecto_sp3_F_contig834_16536_1.
- a dihydroceramide + H2O ⇌ sphinganine + a carboxylate in the cytosol. RXN-13733, encoded by Ecto_sp3_F_contig834_16536_1.
- sphinganine + ATP → ADP + H+ + sphinganine 1-phosphate in the cytosol. ATP:sphinganine 1-phosphotransferase, encoded by (Ecto_sp3_F_contig5233_12842_1) or (Ecto_sp3_F_contig2669_7999_1).
- sphinganine 1-phosphate → hexadecanal + O-phosphoethanolamine in the cytosol. Sphinganine-1-phosphate pamlmitaldehyde-lyase, encoded by (predicted_E_siliculosus_1a_M_contig156_4008_1_vs_Ecto-sp3_F_contig2689) or (predicted_H_paniculata_contig7296_15264_1_vs_Ecto-sp3_F_contig2689) or (predicted_Ecto_sp8_S_contig5595_22944_1_vs_Ecto-sp3_F_contig2689) or (predicted_E_fasciculatus_M_contig9_18535_1_vs_Ecto-sp3_F_contig2689) or (predicted_C_linearis_contig106_994_1_vs_Ecto-sp3_F_contig2689) or (predicted_S_firma_M_contig2688_8807_1_vs_Ecto-sp3_F_contig2689) or (predicted_Ecto_sp13_S_contig8950_20481_1_vs_Ecto-sp3_F_contig2689) or (predicted_L_elsbetiae_contig919_18207_1_vs_Ecto-sp3_F_contig2689) or (predicted_Ec_03_002920_3_vs_Ecto-sp3_F_contig2689) or (predicted_E_crouaniorum_2c_M_contig17_3769_1_vs_Ecto-sp3_F_contig2689) or (predicted_Ecto_sp13_S_contig6536_17349_1_vs_Ecto-sp3_F_contig2689) or (predicted_Ecto_sp2_M_contig5077_11507_1_vs_Ecto-sp3_F_contig2689) or (predicted_Ecto_sp9_F_contig1225_1798_1_vs_Ecto-sp3_F_contig2689) or (predicted_Ecto_sp1_M_contig349_9298_1_vs_Ecto-sp3_F_contig2689) or (predicted_Ecto_sp6_S_contig5_13180_1_vs_Ecto-sp3_F_contig2689) or (predicted_Ec_03_002920_1_vs_Ecto-sp3_F_contig2689) or (predicted_M_clavaeformis_F_contig615_16607_1_vs_Ecto-sp3_F_contig2689).
- palmitate + CoA + ATP → palmitoyl-CoA + diphosphate + AMP in the cytosol. Palmitate:CoA ligase (AMP-forming), encoded by (Ecto_sp3_F_contig10023_121_1) or (Ecto_sp3_F_contig3546_9978_1) or (Ecto_sp3_F_contig3947_10682_1) or (Ecto_sp3_F_contig19014_5510_1) or (Ecto_sp3_F_contig17_4604_1) or (Ecto_sp3_F_contig3666_10203_1) or (Ecto_sp3_F_contig10262_319_1) or (Ecto_sp3_F_contig18994_5499_1) or (Ecto_sp3_F_contig10789_728_1) or (Ecto_sp3_F_contig3947_10682_1 and Ecto_sp3_F_contig18994_5499_1).
- ATP + phytosphingosine → phytosphingosine (C18) 1-phosphate + ADP + H+ in the cytosol. PHS kinase, encoded by (Ecto_sp3_F_contig5233_12842_1) or (Ecto_sp3_F_contig2669_7999_1).
- phytosphingosine (C18) 1-phosphate → (R)-2-hydroxyhexadecanal + O-phosphoethanolamine in the cytosol. RXN-13729, encoded by (predicted_E_siliculosus_1a_M_contig156_4008_1_vs_Ecto-sp3_F_contig2689) or (predicted_H_paniculata_contig7296_15264_1_vs_Ecto-sp3_F_contig2689) or (predicted_Ecto_sp8_S_contig5595_22944_1_vs_Ecto-sp3_F_contig2689) or (predicted_E_fasciculatus_M_contig9_18535_1_vs_Ecto-sp3_F_contig2689) or (predicted_C_linearis_contig106_994_1_vs_Ecto-sp3_F_contig2689) or (predicted_S_firma_M_contig2688_8807_1_vs_Ecto-sp3_F_contig2689) or (predicted_Ecto_sp13_S_contig8950_20481_1_vs_Ecto-sp3_F_contig2689) or (predicted_L_elsbetiae_contig919_18207_1_vs_Ecto-sp3_F_contig2689) or (predicted_Ec_03_002920_3_vs_Ecto-sp3_F_contig2689) or (predicted_E_crouaniorum_2c_M_contig17_3769_1_vs_Ecto-sp3_F_contig2689) or (predicted_Ecto_sp13_S_contig6536_17349_1_vs_Ecto-sp3_F_contig2689) or (predicted_Ecto_sp2_M_contig5077_11507_1_vs_Ecto-sp3_F_contig2689) or (predicted_Ecto_sp9_F_contig1225_1798_1_vs_Ecto-sp3_F_contig2689) or (predicted_Ecto_sp1_M_contig349_9298_1_vs_Ecto-sp3_F_contig2689) or (predicted_Ecto_sp6_S_contig5_13180_1_vs_Ecto-sp3_F_contig2689) or (predicted_Ec_03_002920_1_vs_Ecto-sp3_F_contig2689) or (predicted_M_clavaeformis_F_contig615_16607_1_vs_Ecto-sp3_F_contig2689).

Genes: Ecto_sp3_F_contig834_16536_1, predicted_E_siliculosus_1a_M_contig156_4008_1_vs_Ecto-sp3_F_contig2689, predicted_H_paniculata_contig7296_15264_1_vs_Ecto-sp3_F_contig2689, predicted_Ecto_sp8_S_contig5595_22944_1_vs_Ecto-sp3_F_contig2689, predicted_E_fasciculatus_M_contig9_18535_1_vs_Ecto-sp3_F_contig2689, predicted_C_linearis_contig106_994_1_vs_Ecto-sp3_F_contig2689, predicted_S_firma_M_contig2688_8807_1_vs_Ecto-sp3_F_contig2689, predicted_Ecto_sp13_S_contig8950_20481_1_vs_Ecto-sp3_F_contig2689, predicted_L_elsbetiae_contig919_18207_1_vs_Ecto-sp3_F_contig2689, predicted_Ec_03_002920_3_vs_Ecto-sp3_F_contig2689, predicted_E_crouaniorum_2c_M_contig17_3769_1_vs_Ecto-sp3_F_contig2689, predicted_Ecto_sp13_S_contig6536_17349_1_vs_Ecto-sp3_F_contig2689, predicted_Ecto_sp2_M_contig5077_11507_1_vs_Ecto-sp3_F_contig2689, predicted_Ecto_sp9_F_contig1225_1798_1_vs_Ecto-sp3_F_contig2689, predicted_Ecto_sp1_M_contig349_9298_1_vs_Ecto-sp3_F_contig2689, predicted_Ecto_sp6_S_contig5_13180_1_vs_Ecto-sp3_F_contig2689, predicted_Ec_03_002920_1_vs_Ecto-sp3_F_contig2689, predicted_M_clavaeformis_F_contig615_16607_1_vs_Ecto-sp3_F_contig2689, Ecto_sp3_F_contig10023_121_1, Ecto_sp3_F_contig3546_9978_1, Ecto_sp3_F_contig3947_10682_1, Ecto_sp3_F_contig19014_5510_1, Ecto_sp3_F_contig17_4604_1, Ecto_sp3_F_contig3666_10203_1, Ecto_sp3_F_contig10262_319_1, Ecto_sp3_F_contig18994_5499_1, Ecto_sp3_F_contig10789_728_1, Ecto_sp3_F_contig5233_12842_1, Ecto_sp3_F_contig2669_7999_1